A KEGG organism pathway
Organism: Herbiconiux sp. L3-i23 (Prokaryotes > Bacteria > Actinomycetota > Herbiconiux)
The steps and any description are KEGG's general ones. This genome's genes are matched to them by orthology.

[Reaction sequence 1]
Step 1: Pyruvate => (S)-2-Acetolactate. (S)-2-Acetolactate + CO2 <=> 2 Pyruvate (R00226, EC 2.2.1.6). Catalysed by acetolactate synthase I/II/III large subunit: L3i23_05360; acetolactate synthase I/III small subunit: ilvH (L3i23_05370).
Step 2: (S)-2-Acetolactate <=> 3-Hydroxy-3-methyl-2-oxobutanoic acid (R05071, EC 1.1.1.86). Catalysed by ketol-acid reductoisomerase: ilvC (L3i23_05380).
Step 3: 3-Hydroxy-3-methyl-2-oxobutanoic acid => (R)-2,3-Dihydroxy-3-methylbutanoate. (R)-2,3-Dihydroxy-3-methylbutanoate + NADP+ <=> 3-Hydroxy-3-methyl-2-oxobutanoic acid + NADPH + H+ (R04440, EC 1.1.1.86). Catalysed by ketol-acid reductoisomerase: ilvC.
- Alternative to steps 2-3: (S)-2-Acetolactate => (R)-2,3-Dihydroxy-3-methylbutanoate. (R)-2,3-Dihydroxy-3-methylbutanoate + NADP+ <=> (S)-2-Acetolactate + NADPH + H+ (R04439, EC 1.1.1.86). Catalysed by ketol-acid reductoisomerase: ilvC.
Step 4: (R)-2,3-Dihydroxy-3-methylbutanoate => 3-Methyl-2-oxobutanoic acid. (R)-2,3-Dihydroxy-3-methylbutanoate <=> 3-Methyl-2-oxobutanoic acid + H2O (R04441, EC 4.2.1.9). Catalysed by dihydroxy-acid dehydratase: ilvD (L3i23_05350).
Step 5: 3-Methyl-2-oxobutanoic acid <=> L-Valine. L-Valine + 2-Oxoglutarate <=> 3-Methyl-2-oxobutanoic acid + L-Glutamate (R01214, EC 2.6.1.42). Catalysed by branched-chain amino acid aminotransferase: ilvE (L3i23_05500).
Step 6: New starting compound: 2-Oxobutanoate => (S)-2-Aceto-2-hydroxybutanoate. Pyruvate + 2-Oxobutanoate <=> (S)-2-Aceto-2-hydroxybutanoate + CO2 (R08648, EC 2.2.1.6). Catalysed by acetolactate synthase I/II/III large subunit: L3i23_05360; acetolactate synthase I/III small subunit: ilvH.
Step 7: (S)-2-Aceto-2-hydroxybutanoate <=> (R)-3-Hydroxy-3-methyl-2-oxopentanoate (R05069, EC 1.1.1.86). Catalysed by ketol-acid reductoisomerase: ilvC.
Step 8: (R)-3-Hydroxy-3-methyl-2-oxopentanoate => (R)-2,3-Dihydroxy-3-methylpentanoate. (R)-2,3-Dihydroxy-3-methylpentanoate + NADP+ <=> (R)-3-Hydroxy-3-methyl-2-oxopentanoate + NADPH + H+ (R05068, EC 1.1.1.86). Catalysed by ketol-acid reductoisomerase: ilvC.
Step 9: (R)-2,3-Dihydroxy-3-methylpentanoate => (S)-3-Methyl-2-oxopentanoic acid. (R)-2,3-Dihydroxy-3-methylpentanoate <=> (S)-3-Methyl-2-oxopentanoic acid + H2O (R05070, EC 4.2.1.9). Catalysed by dihydroxy-acid dehydratase: ilvD.
Step 10: (S)-3-Methyl-2-oxopentanoic acid <=> L-Isoleucine. L-Isoleucine + 2-Oxoglutarate <=> (S)-3-Methyl-2-oxopentanoic acid + L-Glutamate (R02199, EC 2.6.1.42). Catalysed by branched-chain amino acid aminotransferase: ilvE.

[Reaction sequence 2]
Step 1: Oxaloacetate + Acetyl-CoA => Citrate. Citrate + CoA <=> Acetyl-CoA + H2O + Oxaloacetate (R00351, EC 2.3.3.1). Catalysed by citrate synthase: L3i23_11480, gltA (L3i23_22520).
Step 2: Citrate => Isocitrate. Citrate <=> cis-Aconitate + H2O (R01325, EC 4.2.1.3). Catalysed by aconitate hydratase: acnA (L3i23_16230). Then: Isocitrate <=> cis-Aconitate + H2O (R01900, EC 4.2.1.3). Catalysed by aconitate hydratase: acnA. Alternatively: Citrate <=> Isocitrate (R01324, EC 4.2.1.3). Catalysed by aconitate hydratase: acnA.
Step 3: Isocitrate => 2-Oxoglutarate. Isocitrate + NADP+ <=> Oxalosuccinate + NADPH + H+ (R01899, EC 1.1.1.42). Catalysed by isocitrate dehydrogenase: icd (L3i23_25650). Then: Oxalosuccinate <=> 2-Oxoglutarate + CO2 (R00268, EC 1.1.1.42). Catalysed by isocitrate dehydrogenase: icd. Alternatively: Isocitrate + NADP+ <=> 2-Oxoglutarate + CO2 + NADPH + H+ (R00267, EC 1.1.1.42). Catalysed by isocitrate dehydrogenase: icd.

[Reaction sequence 3]
Step 1: L-Glutamate => N-Acetyl-L-glutamate. Acetyl-CoA + L-Glutamate <=> CoA + N-Acetyl-L-glutamate (R00259, EC 2.3.1.1). Catalysed by amino-acid N-acetyltransferase: L3i23_27290; glutamate N-acetyltransferase / amino-acid N-acetyltransferase: argJ (L3i23_10210).
Step 2: N-Acetyl-L-glutamate => N-Acetyl-L-glutamate 5-phosphate. ATP + N-Acetyl-L-glutamate <=> ADP + N-Acetyl-L-glutamate 5-phosphate (R02649, EC 2.7.2.8). Catalysed by acetylglutamate kinase: argB (L3i23_10220).
Step 3: N-Acetyl-L-glutamate 5-phosphate => N-Acetyl-L-glutamate 5-semialdehyde. N-Acetyl-L-glutamate 5-semialdehyde + Orthophosphate + NADP+ <=> N-Acetyl-L-glutamate 5-phosphate + NADPH + H+ (R03443, EC 1.2.1.38). Catalysed by N-acetyl-gamma-glutamyl-phosphate reductase: argC (L3i23_10200).
Step 4: N-Acetyl-L-glutamate 5-semialdehyde => N-Acetylornithine. N-Acetylornithine + 2-Oxoglutarate <=> N-Acetyl-L-glutamate 5-semialdehyde + L-Glutamate (R02283, EC 2.6.1.11). Catalysed by acetylornithine/N-succinyldiaminopimelate aminotransferase: argD (L3i23_10230).
Step 5: N-Acetylornithine => L-Ornithine. N-Acetylornithine + L-Glutamate <=> L-Ornithine + N-Acetyl-L-glutamate (R02282, EC 2.3.1.35). Catalysed by glutamate N-acetyltransferase / amino-acid N-acetyltransferase: argJ.

[Reaction sequence 4]
Step 1: 3-Methyl-2-oxobutanoic acid + Acetyl-CoA => alpha-Isopropylmalate. alpha-Isopropylmalate + CoA <=> Acetyl-CoA + 3-Methyl-2-oxobutanoic acid + H2O (R01213, EC 2.3.3.13). Catalysed by 2-isopropylmalate synthase: leuA (L3i23_18370).
Step 2: alpha-Isopropylmalate => (2R,3S)-3-Isopropylmalate. alpha-Isopropylmalate <=> 2-Isopropylmaleate + H2O (R03968, EC 4.2.1.33). Catalysed by 3-isopropylmalate/(R)-2-methylmalate dehydratase large subunit: leuC (L3i23_06000); 3-isopropylmalate/(R)-2-methylmalate dehydratase small subunit: leuD (L3i23_06010). Then: (2R,3S)-3-Isopropylmalate <=> 2-Isopropylmaleate + H2O (R04001, EC 4.2.1.33). Catalysed by 3-isopropylmalate/(R)-2-methylmalate dehydratase large subunit: leuC; 3-isopropylmalate/(R)-2-methylmalate dehydratase small subunit: leuD.
Step 3: (2R,3S)-3-Isopropylmalate => 4-Methyl-2-oxopentanoate. (2R,3S)-3-Isopropylmalate + NAD+ <=> (2S)-2-Isopropyl-3-oxosuccinate + NADH + H+ (R04426, EC 1.1.1.85). Catalysed by 3-isopropylmalate dehydrogenase: leuB (L3i23_05490). Then: 4-Methyl-2-oxopentanoate + CO2 <=> (2S)-2-Isopropyl-3-oxosuccinate (R01652). Non-enzymatic.

[Reaction sequence 5 (genes listed for only part of it)]
Step 1: L-Aspartate => 4-Phospho-L-aspartate. ATP + L-Aspartate <=> ADP + 4-Phospho-L-aspartate (R00480, EC 2.7.2.4). Catalysed by aspartate kinase: L3i23_02880.
Step 2: 4-Phospho-L-aspartate => L-Aspartate 4-semialdehyde. L-Aspartate 4-semialdehyde + Orthophosphate + NADP+ <=> 4-Phospho-L-aspartate + NADPH + H+ (R02291, EC 1.2.1.11). Catalysed by aspartate-semialdehyde dehydrogenase: asd (L3i23_02890).
Step 3: L-Aspartate 4-semialdehyde => L-2,4-Diaminobutanoate. L-Glutamate + L-Aspartate 4-semialdehyde <=> 2-Oxoglutarate + L-2,4-Diaminobutanoate (R06977, EC 2.6.1.76). Catalysed by diaminobutyrate-2-oxoglutarate transaminase: ectB (L3i23_04890).
Step 4: L-2,4-Diaminobutanoate => N(gamma)-Acetyldiaminobutyrate. Reaction R06978. No gene is listed for this step.
Step 5: N(gamma)-Acetyldiaminobutyrate => Ectoine. Reaction R06979. No gene is listed for this step.

[Reaction sequence 6 (genes listed for only part of it)]
Step 1: Pyruvate => (R)-2-Methylmalate. Reaction R07399. No gene is listed for this step.
Step 2: (R)-2-Methylmalate => 2-Methylmaleate. (R)-2-Methylmalate <=> 2-Methylmaleate + H2O (R03896, EC 4.2.1.35). Catalysed by 3-isopropylmalate/(R)-2-methylmalate dehydratase large subunit: leuC; 3-isopropylmalate/(R)-2-methylmalate dehydratase small subunit: leuD.
Step 3: 2-Methylmaleate => D-erythro-3-Methylmalate. 2-Methylmaleate + H2O <=> D-erythro-3-Methylmalate (R03898, EC 4.2.1.35). Catalysed by 3-isopropylmalate/(R)-2-methylmalate dehydratase large subunit: leuC; 3-isopropylmalate/(R)-2-methylmalate dehydratase small subunit: leuD.
Step 4: D-erythro-3-Methylmalate => 2-Oxobutanoate. 2-Oxobutanoate + CO2 + NADH + H+ <=> D-erythro-3-Methylmalate + NAD+ (R00994, EC 1.1.1.85). Catalysed by 3-isopropylmalate dehydrogenase: leuB.

[Further reactions]
- Links 2-Oxoglutarate + L-Phenylalanine and L-Glutamate + Phenylpyruvate. L-Phenylalanine + 2-Oxoglutarate <=> Phenylpyruvate + L-Glutamate (R00694, EC 2.6.1.1). Catalysed by aspartate aminotransferase: L3i23_01680.
- Links 2-Oxoglutarate + L-Tyrosine and L-Glutamate + 3-(4-Hydroxyphenyl)pyruvate. L-Tyrosine + 2-Oxoglutarate <=> 3-(4-Hydroxyphenyl)pyruvate + L-Glutamate (R00734, EC 2.6.1.1). Catalysed by aspartate aminotransferase: L3i23_01680.
- 2-Oxoglutarate => Succinyl-CoA. 2-Oxoglutarate + CoA + NAD+ <=> Succinyl-CoA + CO2 + NADH + H+ (R08549, EC 1.2.1.105). Catalysed by dihydrolipoyl dehydrogenase: pdhD (L3i23_16710); multifunctional 2-oxoglutarate metabolism enzyme: kgd (L3i23_20900).
- 2-Oxoadipate => Glutaryl-CoA. 2-Oxoadipate + CoA + NAD+ <=> Glutaryl-CoA + CO2 + NADH + H+ (R01933, EC 1.2.1.-). Catalysed by dihydrolipoyl dehydrogenase: pdhD.
- 2-Oxoadipate <=> L-2-Aminoadipate. L-2-Aminoadipate + 2-Oxoglutarate <=> 2-Oxoadipate + L-Glutamate (R01939, EC 2.6.1.39). Catalysed by 2-aminoadipate transaminase: avtA (L3i23_29750).
- Pyruvate => Acetyl-CoA. Pyruvate + CoA + NAD+ <=> Acetyl-CoA + CO2 + NADH + H+ (R00209, EC 1.2.1.104). Catalysed by pyruvate dehydrogenase E1 component: aceE (L3i23_17110); dihydrolipoyl dehydrogenase: pdhD; pyruvate dehydrogenase E2 component (dihydrolipoyllysine-residue acetyltransferase): L3i23_16720.
- 3-Methyl-2-oxobutanoic acid => 2-Methylpropanoyl-CoA. 3-Methyl-2-oxobutanoic acid + CoA + NAD+ <=> 2-Methylpropanoyl-CoA + CO2 + NADH + H+ (R01210, EC 1.2.1.25). Catalysed by 2-oxoisovalerate dehydrogenase E1 component subunit alpha: pdhA (L3i23_29550); 2-oxoisovalerate dehydrogenase E1 component subunit beta: L3i23_29540; dihydrolipoyl dehydrogenase: pdhD; 2-oxoisovalerate dehydrogenase E2 component (dihydrolipoyl transacylase): L3i23_29530.
- 2-Oxobutanoate <=> (S)-2-Aminobutanoate. (S)-2-Aminobutanoate + 2-Oxoglutarate <=> 2-Oxobutanoate + L-Glutamate (R10991, EC 2.6.1.42). Catalysed by branched-chain amino acid aminotransferase: ilvE.
- (S)-3-Methyl-2-oxopentanoic acid => (S)-2-Methylbutanoyl-CoA. (S)-3-Methyl-2-oxopentanoic acid + CoA + NAD+ <=> (S)-2-Methylbutanoyl-CoA + CO2 + NADH + H+ (R03171, EC 1.2.1.25). Catalysed by 2-oxoisovalerate dehydrogenase E1 component subunit alpha: pdhA; 2-oxoisovalerate dehydrogenase E1 component subunit beta: L3i23_29540; dihydrolipoyl dehydrogenase: pdhD; 2-oxoisovalerate dehydrogenase E2 component (dihydrolipoyl transacylase): L3i23_29530.
- Oxaloacetate <=> L-Aspartate. L-Aspartate + 2-Oxoglutarate <=> Oxaloacetate + L-Glutamate (R00355, EC 2.6.1.1). Catalysed by aspartate aminotransferase: L3i23_01680.
- alpha-Isopropylmalate => (2R,3S)-3-Isopropylmalate. (2R,3S)-3-Isopropylmalate <=> alpha-Isopropylmalate (R10170, EC 4.2.1.33). Catalysed by 3-isopropylmalate/(R)-2-methylmalate dehydratase large subunit: leuC; 3-isopropylmalate/(R)-2-methylmalate dehydratase small subunit: leuD.
- (2R,3S)-3-Isopropylmalate => 4-Methyl-2-oxopentanoate. (2R,3S)-3-Isopropylmalate + NAD+ <=> 4-Methyl-2-oxopentanoate + CO2 + NADH + H+ (R10052, EC 1.1.1.85). Catalysed by 3-isopropylmalate dehydrogenase: leuB.
- 4-Methyl-2-oxopentanoate <=> L-Leucine. L-Leucine + 2-Oxoglutarate <=> 4-Methyl-2-oxopentanoate + L-Glutamate (R01090, EC 2.6.1.42). Catalysed by branched-chain amino acid aminotransferase: ilvE.
- 4-Methyl-2-oxopentanoate => 3-Methylbutanoyl-CoA. 4-Methyl-2-oxopentanoate + CoA + NAD+ <=> 3-Methylbutanoyl-CoA + CO2 + NADH + H+ (R01651, EC 1.2.1.25). Catalysed by 2-oxoisovalerate dehydrogenase E1 component subunit alpha: pdhA; 2-oxoisovalerate dehydrogenase E1 component subunit beta: L3i23_29540; dihydrolipoyl dehydrogenase: pdhD; 2-oxoisovalerate dehydrogenase E2 component (dihydrolipoyl transacylase): L3i23_29530.
- L-Alanine <=> Pyruvate. L-Alanine + Glyoxylate <=> Pyruvate + Glycine (R00369, EC 2.6.1.-). Catalysed by 2-aminoadipate transaminase: avtA.
- 2-(2'-Methylthio)ethylmalic acid <=> 3-(2'-Methylthio)ethylmalic acid (R08620, EC 4.2.1.170). Catalysed by 3-isopropylmalate/(R)-2-methylmalate dehydratase large subunit: leuC.
- Links 2-Oxo-5-methylthiopentanoic acid and Homomethionine. 2-Oxo-5-methylthiopentanoic acid + L-Amino acid <=> Homomethionine + 2-Oxo acid (R08622, EC 2.6.1.-). Catalysed by branched-chain amino acid aminotransferase: ilvE.
- 2-(3'-Methylthio)propylmalic acid <=> 3-(3'-Methylthio)propylmalic acid (R08624, EC 4.2.1.170). Catalysed by 3-isopropylmalate/(R)-2-methylmalate dehydratase large subunit: leuC.
- Links 2-Oxo-6-methylthiohexanoic acid and Dihomomethionine. 2-Oxo-6-methylthiohexanoic acid + L-Amino acid <=> Dihomomethionine + 2-Oxo acid (R08626, EC 2.6.1.-). Catalysed by branched-chain amino acid aminotransferase: ilvE.
- 2-(4'-Methylthio)butylmalic acid <=> 3-(4'-Methylthio)butylmalic acid (R08628, EC 4.2.1.170). Catalysed by 3-isopropylmalate/(R)-2-methylmalate dehydratase large subunit: leuC.
- 2-(5'-Methylthio)pentylmalic acid <=> 3-(5'-Methylthio)pentylmalic acid (R08634, EC 4.2.1.170). Catalysed by 3-isopropylmalate/(R)-2-methylmalate dehydratase large subunit: leuC.
- 2-(6'-Methylthio)hexylmalic acid <=> 3-(6'-Methylthio)hexylmalic acid (R08641, EC 4.2.1.170). Catalysed by 3-isopropylmalate/(R)-2-methylmalate dehydratase large subunit: leuC.
- 2-(7'-Methylthio)heptylmalic acid <=> 3-(7'-Methylthio)heptylmalic acid (R08645, EC 4.2.1.170). Catalysed by 3-isopropylmalate/(R)-2-methylmalate dehydratase large subunit: leuC.

This pathway is 2-Oxocarboxylic acid metabolism - Herbiconiux sp. L3-i23.
KEGG pathway heh01210
Class: Pathway map

[Modules complete in this genome]
- Valine/isoleucine biosynthesis, pyruvate => valine / 2-oxobutanoate => isoleucine (M00019)
- Ornithine biosynthesis, glutamate => ornithine (M00028)
- Citrate cycle, first carbon oxidation, oxaloacetate => 2-oxoglutarate (M00010)
- Citrate cycle, second carbon oxidation, 2-oxoglutarate => oxaloacetate (M00011)
- Leucine biosynthesis, 2-oxoisovalerate => 2-oxoisocaproate (M00432)
- Pyruvate oxidation, pyruvate => acetyl-CoA (M00307)
